Generated by homology with MetaCyc database (JunGeng/Microbiota-D3): formaldehyde assimilation I (serine pathway)
Organism: Ligilactobacillus salivarius UCC118
5 reactions and 6 genes.

1. hydroxypyruvate reductase;hydroxypyruvate oxidoreductase;hydroxypyruvate reductase Me (HYDROXYPYRUVATE-REDUCTASE-RXN), EC 1.1.1.81
   (R)-glycerate + NAD(P)+ ⇌ NADH-P-OR-NOP + hydroxypyruvate + H+  (system)
   Genes: YP_535990.1
   Rhea 17908; KEGG R01388

2. serine hydroxymethyltransferase;5,10-methylenetetrahydrofolate:glycine hydroxymethyltransferase (GLYOHMETRANS-RXN), EC 2.1.2.1
   L-serine + H4PteGlun ⇌ glycine + (-)CH2H4folate + H2O  (system)
   Genes: YP_535771.1
   Rhea 15484; KEGG R00945

3. glycerate 2-kinase (GKI-RXN), EC 2.7.1.165
   ATP + (R)-glycerate → 2-phospho-D-glycerate + ADP + H+  (system)
   Genes: YP_536592.1
   Rhea 27378; KEGG R08572

4. 2,3-bisphosphoglycerate-dependent phosphoglycerate mutase (RXN-15513), EC 5.4.2.11
   2-phospho-D-glycerate ⇌ 3-phospho-D-glycerate  (system)
   Genes: YP_536145.1 or YP_536385.1

5. enolase;phosphoglycerate enolase;phosphopyruvate hydratase (2PGADEHYDRAT-RXN), EC 4.2.1.11
   2-phospho-D-glycerate ⇌ phosphoenolpyruvate + H2O  (system)
   Genes: YP_536054.1
   Rhea 10167; KEGG R00658